Aminosugar metabolism in an organism or community that the file does not name
Subsystem of Skeletal Muscle ['T1(81436)'] (ACabbia/tissueModels-distance), a genome-scale metabolic model of an organism or community that the file does not name. It holds 14 reactions and 19 genes.
The model file names no subsystems; reactions are grouped by the subsystem or pathway that their identifiers have in BiGG, VMH, KEGG or MetaCyc, so a group may be only a fragment of its pathway.

reaction | equation | compartment | EC | gene rule | PMID
N-acetylglucosamine 2-epimerase | aldehydo-N-acetyl-D-glucosamine <-> aldehydo-N-acetyl-D-mannosamine | cytoplasm | 5.1.3.8 | HGNC:9959 | -
N-Acetylneuraminate 9-phosphate pyruvate-lyase (pyruvate-phosphorylating) | N-acetyl-D-mannosamine 6-phosphate(2-) + H2O + phosphoenolpyruvate -> N-acetylneuraminic acid 9-phosphate + phosphate | cytoplasm | 2.5.1.57 | HGNC:19237 | -
N-Acetylneuraminate 9-phosphate phosphohydrolase | N-acetylneuraminic acid 9-phosphate + H2O -> N-acetylneuraminate + phosphate | cytoplasm | 3.1.3.29 | HGNC:124 or HGNC:16140 or HGNC:29609 | -
CMP sialic acid synthase | N-acetylneuraminate + CTP(4-) -> CMP-N-acetyl-beta-neuraminate(2-) + diphosphate(3-) | cytoplasm | - | HGNC:18290 | -
CMP sialic acid synthase, nuclear | N-acetylneuraminate + CTP(4-) -> CMP-N-acetyl-beta-neuraminate(2-) + diphosphate(3-) | nucleus | 2.7.7.43 | HGNC:18290 | -
hexokinase (D-glucosamine:ATP) | ATP(4-) + D-glucosamine -> ADP(3-) + D-glucosamine 6-phosphate + H+ | cytoplasm | 2.7.1.1, 2.7.1.8 | HGNC:23302 or HGNC:4195 or HGNC:4922 or HGNC:4923 or HGNC:4925 | -
N-acetylglucosamine-6-phosphate synthase | acetyl-CoA(4-) + D-glucosamine 6-phosphate -> N-acetyl-D-glucosamine 6-phosphate(2-) + coenzyme A(4-) + H+ | cytoplasm | - | HGNC:19980 | -
UDP-N-acetyl-D-glucosamine 2-epimerase Aminosugars metabolism EC:5.1.3.14 | H2O + UDP-N-acetyl-alpha-D-glucosamine(2-) -> aldehydo-N-acetyl-D-mannosamine + H+ + UDP(3-) | endoplasmic reticulum | 3.2.1.183, 5.1.3.14, 5.1.3.7 | HGNC:23657 | -
Glycolysis / Glyconeogenesis EC:2.7.1.1 | D-glucosamine + ITP(3-) -> D-glucosamine 6-phosphate + H+ + IDP(3-) | cytoplasm | 2.7.1.1 | HGNC:4922 or HGNC:4923 or HGNC:4925 | -
Glycolysis / Glyconeogenesis EC:2.7.1.1 | dATP(4-) + D-glucosamine -> dADP(3-) + D-glucosamine 6-phosphate + H+ | cytoplasm | 2.7.1.1 | HGNC:4922 or HGNC:4923 or HGNC:4925 | -
GDP-L-fucose:NADP+ 4-oxidoreductase (3,5-epimerizing) Fructose and mannose metabolism EC:1.1.1.271 | GDP-4-dehydro-6-deoxy-alpha-D-mannose(2-) + H+ + NADH(2-) -> GDP-L-fucose(2-) + NAD(1-) | cytoplasm | 1.1.1.271 | HGNC:12390 | -
EC:3.2.1.14 | 2 chitin + H2O -> 3 N,N'-diacetylchitobiose | extracellular space | - | HGNC:17432 or HGNC:1936 | -
Transport reaction | N,N'-diacetylchitobiose [extracellular space] -> N,N'-diacetylchitobiose [lysosome] | several | - | - | -
beta-N-acetylhexosaminidase Aminosugars metabolism EC:3.2.1.52 | N,N'-diacetylchitobiose + H2O -> 2 aldehydo-N-acetyl-D-glucosamine | lysosome | 3.2.1.52 | HGNC:4878 and HGNC:4879 and HGNC:7056 | -

Genes: HGNC:9959, HGNC:19980, HGNC:19237, HGNC:124, HGNC:16140, HGNC:29609, HGNC:18290, HGNC:23302, HGNC:4195, HGNC:4922, HGNC:4923, HGNC:4925, HGNC:4878, HGNC:4879, HGNC:7056, HGNC:23657, HGNC:12390, HGNC:17432, HGNC:1936